Reactions with no subsystem in Phytophthora infestans (part 3 of 8)
Subsystem of 16bestgem Phytophthora infestans, a genome-scale metabolic model of Phytophthora infestans. It holds 1019 reactions and 3378 genes.

- RNase E degradation substrate mRNA + H2O → an mRNA fragment in the cytosol. ribonuclease E, encoded by (PITG_14728T0) or (PITG_02439T0) or (PITG_05532T0).
- RNase III mRNA processing substrate + 2 H2O → RNase III processing product mRNA + 2 an mRNA fragment in the cytosol. RNase III, encoded by (PITG_01997T0) or (PITG_05517T0) or (PITG_08831T0).
- a RNA-DNA hybrid + H2O → DNA + a nucleoside 5'-monophosphate in the cytosol. RNA-DNA hybrid ribonuclease, encoded by (PITG_12152T0) or (PITG_03624T0) or (PITG_13792T0) or (PITG_04710T0) or (PITG_19219T0) or (PITG_10245T0 and PITG_10249T0 and PITG_10254T0) or (PITG_10254T0) or (PITG_16834T0) or (PITG_10245T0 and PITG_10249T0) or (PITG_17966T0) or (PITG_06327T0) or (PITG_12345T0) or (PITG_20694T0 and PITG_20785T0).
- (9S,10S)-10-hydroxy-9-(phosphooxy) octadecanoate + H2O → (9S,10S)-9,10-dihydroxyoctadecanoate + phosphate in the cytosol. (9S,10S)-10-hydroxy-9-(phosphonooxy)octadecanoate phosphohydrolase, encoded by (PITG_15956T0 and PITG_11920T0 and PITG_15955T0 and PITG_11929T0 and PITG_11921T0 and PITG_11922T0) or (PITG_11929T0 and PITG_11921T0 and PITG_11922T0) or (PITG_15956T0 and PITG_11920T0 and PITG_15955T0).
- 5-(methylsulfanyl)-2,3-dioxopentyl 1-phosphate + H2O → H+ + 1,2-dihydroxy-5-(methylsulfanyl)pent-1-en-3-one + phosphate in the cytosol. 5-(Methylthio)-2,3-dioxopentyl-phosphate phosphohydrolase, encoded by PITG_16113T0.
- a generic polynucleotide substrate + H2O → a 5'-phosphooligonucleotide + a 5'-phosphomononucleotide in the cytosol. Serratia marcescens nuclease, encoded by (PITG_12901T0 and PITG_12902T0) or (PITG_12902T0) or (PITG_12901T0).
- a generic polynucleotide substrate + H2O → a 3' phosphooligonucleotide RNA + a nucleoside 3'-monophosphate in the cytosol. Staphylococcus aureus nuclease, encoded by (PITG_22568T0 and PITG_04025T0 and PITG_10827T0) or (PITG_08009T0).
- a nucleoside cyclic 3',5'-monophosphate + H2O → a nucleoside 5'-monophosphate + H+ in the cytosol. Adenosine 3',5'-phosphate 5'-nucleotidohydrolase, encoded by (PITG_00496T0 and PITG_17906T0 and PITG_00491T0 and PITG_00167T0) or (PITG_12950T0 and PITG_08933T0 and PITG_02768T0 and PITG_02204T0) or (PITG_22310T0 and PITG_09846T0) or (PITG_05461T0) or (PITG_18859T0) or (PITG_00845T0) or (PITG_00496T0 and PITG_00491T0) or (PITG_17906T0) or (PITG_03830T0) or (PITG_17975T0) or (PITG_01566T0) or (PITG_09926T0) or (PITG_06382T0) or (PITG_08702T0).
- a ribonucleoside 2',3'-cyclic phosphate + H2O → a ribonucleoside 2'-phosphate + H+ in the cytosol. 2',3'-cyclic AMP phosphodiesterase, encoded by (PITG_02795T0 and PITG_02791T0) or (PITG_11565T0).
- a 1-alkyl-2-lyso-sn-glycero-3-phosphoethanolamine + H2O → ethanolamine + a 1-alkyl-sn-glycerol 3-phosphate + H+ in the cytosol. alkylglycerophosphoethanolamine phosphodiesterase, encoded by PITG_06376T0.
- [heparan sulfate]-α-N-acetyl-D-glucosamine 6-O-sulfate + H2O → a [heparan sulfate]-N-acetyl-α-D-glucosamine + sulfate + H+ in the cytosol. 2-acetamido-2-deoxy-D-glucose 6-sulfate sulfatase, encoded by PITG_12527T0.
- an unbranched α-(1,6)-D-mannan + H2O → 2 a 1,6-α-D-mannosyloligosaccharide in the cytosol. 1,6-alpha-D-mannan mannanohydrolase, encoded by (PITG_01942T0) or (PITG_09220T0) or (PITG_00399T0).
- H2O + an α-D-glucuronoside → D-glucopyranuronate + an alcohol in the cytosol. alpha-D-glucosiduronate glucuronohydrolase, encoded by PITG_06397T0.
- a xyloglucan + H2O → a xyloglucan oligosaccharide in the cytosol. 1,4-beta-D-glucan glucanohydrolase, encoded by (PITG_22202T0) or (PITG_16992T0) or (PITG_13560T0) or (PITG_08944T0) or (PITG_14060T0) or (PITG_16991T0) or (PITG_21986T0) or (PITG_16995T0) or (PITG_06962T0) or (PITG_16985T0) or (PITG_11374T0).
- a β-D-galactoside + H2O → a non galactosylated galactose acceptor + Galactose in the cytosol. 3.2.1.23-RXN, encoded by (PITG_01138T0) or (PITG_09956T0) or (PITG_01462T0 and PITG_01391T0 and PITG_01396T0 and PITG_01484T0 and PITG_01431T0 and PITG_01399T0 and PITG_01398T0 and PITG_01395T0 and PITG_01397T0 and PITG_01430T0).
- aldehydo-D-galactose ⇌ Galactose in the cytosol. RXN-14409, no gene assigned.
- a β-D-mannoside + H2O → β-D-mannopyranose + a non glycosylated sugar acceptor in the cytosol. beta-D-mannosidase, encoded by (PITG_02785T0 and PITG_02786T0) or (PITG_01471T0) or (PITG_11869T0) or (PITG_09192T0).
- hyaluronan + H2O → hyaluronate in the cytosol. 3.2.1.35-RXN, encoded by PITG_06619T0.
- an N-acetyl-α-D-glucosaminide + H2O → N-Acetyl-D-glucosamine + a non glycosylated sugar acceptor in the cytosol. N-acetyl-alpha-D-glucosaminidase, encoded by (PITG_10050T0 and PITG_10027T0) or (PITG_13730T0).
- UDP-α-D-galactose + N-Acetyl-D-glucosamine → β-D-galactosyl-(1→4)-N-acetyl-D-glucosamine + UDP + H+ in the cytosol. Gal-T, encoded by PITG_07310T0.
- a β-D-glucan with a C3-substituted glucose + H2O → 2 a β-D glucan in the cytosol. 1,3-(1,3,1,4)-beta-D-glucan 3(4)-glucanohydrolase, encoded by (PITG_03533T0 and PITG_03554T0 and PITG_03509T0 and PITG_13567T0 and PITG_03511T0 and PITG_03535T0 and PITG_13569T0 and PITG_13571T0 and PITG_03512T0) or (PITG_03750T0) or (PITG_13322T0 and PITG_11050T0 and PITG_11052T0 and PITG_10999T0) or (PITG_14173T0) or (PITG_10999T0) or (PITG_13322T0) or (PITG_11050T0 and PITG_11052T0) or (PITG_03533T0 and PITG_03554T0 and PITG_03509T0 and PITG_11050T0 and PITG_13567T0 and PITG_03511T0 and PITG_14173T0 and PITG_13322T0 and PITG_03535T0 and PITG_10999T0 and PITG_13569T0 and PITG_13571T0 and PITG_11052T0 and PITG_03750T0 and PITG_03512T0) or (PITG_03533T0 and PITG_03554T0 and PITG_03509T0 and PITG_11050T0 and PITG_13567T0 and PITG_03511T0 and PITG_13322T0 and PITG_03535T0 and PITG_10999T0 and PITG_13569T0 and PITG_13571T0 and PITG_11052T0 and PITG_03750T0 and PITG_03512T0) or (PITG_22486T0) or (PITG_03508T0) or (PITG_13570T0) or (PITG_13566T0) or (PITG_13572T0).
- a type I plant arabinogalactan + H2O → (1→4)-β-D-galactotetraose in the cytosol. arabinogalactan 4-beta-D-galactanohydrolase, encoded by (PITG_09906T0) or (PITG_09910T0) or (PITG_09907T0).
- a glycopeptide-D-mannosyl-N4-(N-acetyl-D-glucosaminyl)2-asparagine + H2O → N-acetyl-D-glucosamine-asparagine + a glycopeptide-D-mannosyl-N4-N-acetyl-D-glucosamine in the cytosol. N,N'-diacetylchitobiosyl beta-N-acetylglucosaminidase, encoded by PITG_06864T0.
- an L-arabinan + H2O → an α(1,5)-L-arabinan in the cytosol. 1,5-alpha-L-arabinan 1,5-alpha-L-arabinanohydrolase, encoded by (PITG_09470T0) or (PITG_09476T0 and PITG_09469T0).
- an α(1,5)-L-arabinan + H2O → α-L-arabinofuranose + an α(1,5)-L-arabinan in the cytosol. alpha-L-arabinan arabinofuranohydrolase, encoded by (PITG_10369T0 and PITG_19592T0) or (PITG_08027T0 and PITG_19729T0) or (PITG_08027T0 and PITG_19729T0 and PITG_16507T0 and PITG_02103T0 and PITG_20676T0) or (PITG_22758T0).
- an alkylated DNA + H2O → a DNA containing an apurinic/apyrimidinic site + an alkylated nucleobase in the cytosol. 3-methyladenine DNA glycosylase II, encoded by PITG_08299T0.
- a ring-opened 7-methylguanine in DNA + H2O → 2,6-diamino-4-hydroxy-5-(N-methyl)formamidopyrimidine + a 5'-phospho-[DNA] + a [DNA]-nucleotide-3'-phosphate + 4-oxo-2-pentenal + 2 H+ in the cytosol. oxidized purine nucleobase lesion DNA N-glycosylase, encoded by PITG_08959T0.
- cis-stilbene oxide + H2O → (1R,2R)-1,2-diphenylethane-1,2-diol in the cytosol. cis-stilbene-oxide hydrolase, encoded by (PITG_15956T0 and PITG_11920T0 and PITG_15955T0 and PITG_11929T0 and PITG_11921T0 and PITG_11922T0) or (PITG_11458T0).
- a peptide with an N-terminal Xaa-L-proline + H2O → a proteinogenic amino acid + a peptide with an N-terminal L-proline + H+ in the cytosol. 3.4.11.1-RXN, encoded by (PITG_04875T0) or (PITG_04838T0) or (PITG_17637T0) or (PITG_03203T0) or (PITG_01206T0) or (PITG_17391T0) or (PITG_03906T0).
- a peptide with an N-terminal L-proline + H2O → L-proline + a peptide in the cytosol. Pro-X aminopeptidase, encoded by PITG_06896T0.
- a peptide with an N-terminal L-methionine + H2O → L-methionine + a peptide in the cytosol. L-methionine aminopeptidase, encoded by (PITG_13658T0) or (PITG_13014T0) or (PITG_12211T0 and PITG_12220T0) or (PITG_09504T0).
- H2O + a peptide with an N-terminal D-amino acid → a D-amino acid + a peptide in the cytosol. D-aminopeptidase, encoded by PITG_20211T0.
- a D-amino acid + H2O + dioxygen → a 2-oxo carboxylate + ammonium + hydrogen peroxide in the cytosol. D-amino-acid oxidase, encoded by (PITG_08125T0 and PITG_08135T0 and PITG_08118T0 and PITG_08110T0) or (PITG_08135T0) or (PITG_08125T0 and PITG_08118T0 and PITG_08110T0).
- a peptide with an N-terminal L-alanine + H2O → L-alanine + a peptide in the cytosol. 3.4.11.2-RXN, encoded by (PITG_01619T0 and PITG_01616T0) or (PITG_08804T0 and PITG_02917T0) or (PITG_13833T0).
- a peptide with an N-terminal L-aspartate + H2O → L-aspartate + a peptide in the cytosol. 3.4.21.92-RXN, encoded by (PITG_02114T0) or (PITG_02054T0).
- a tRNAAsx + L-aspartate + ATP → an L-aspartyl-[tRNAAsx] + diphosphate + AMP in the cytosol. aspartate-tRNA(Asn) ligase, encoded by PITG_18303T0.
- L-aspartate + acetyl-CoA → N-acetyl-L-aspartate + CoA + H+ in the cytosol. Acetyl-CoA:L-aspartate N-acetyltransferase, encoded by (PITG_22654T0 and PITG_10273T0 and PITG_21717T0 and PITG_10274T0) or (PITG_11234T0).
- a peptide with an N-terminal L-arginine + H2O → L-arginine + a peptide in the cytosol. 3.4.21.92-RXN, encoded by (PITG_16020T0) or (PITG_03837T0) or (PITG_21284T0) or (PITG_15413T0) or (PITG_15392T0) or (PITG_21860T0).
- L-arginine + ATP ⇌ H+ + ADP + Nω-phospho-L-arginine in the cytosol. ATP:L-arginine N-phosphotransferase, encoded by PITG_13551T0.
- a peptide with an N-terminal Xaa-L-proline + H2O → a proteinogenic amino acid + a peptide with an N-terminal L-proline + H+ in the cytosol. 3.4.11.1-RXN, encoded by (PITG_04875T0) or (PITG_17637T0) or (PITG_03203T0) or (PITG_01206T0) or (PITG_03906T0).
- a dipeptide with a C-terminal L-proline + H2O → a proteinogenic amino acid + L-proline in the cytosol. X-Pro dipeptidase, encoded by (PITG_07955T0) or (PITG_00027T0).
- a dipeptidyl-peptidase I substrate + H2O → a dipeptide + a peptide + 2 H+ in the cytosol. dipeptidyl-peptidase, encoded by (PITG_12482T0 and PITG_08570T0) or (PITG_12099T0) or (PITG_11592T0) or (PITG_10932T0) or (PITG_12259T0 and PITG_16055T0) or (PITG_07955T0).
- a tripeptidyl-peptidase II substrate + H2O → a tripeptide + a peptide + 2 H+ in the cytosol. TPP, encoded by PITG_04457T0.
- a dipeptidyl-peptidase II substrate + H2O → a dipeptide + a peptide + 2 H+ in the cytosol. dipeptidyl-peptidase, encoded by (PITG_12482T0 and PITG_08570T0) or (PITG_07955T0) or (PITG_12099T0) or (PITG_11592T0) or (PITG_10932T0) or (PITG_16360T0) or (PITG_12259T0 and PITG_16055T0).
- a dipeptidyl-peptidase III substrate + H2O → a peptide + a dipeptide + 2 H+ in the cytosol. dipeptidyl-peptidase, encoded by (PITG_12482T0 and PITG_08570T0) or (PITG_12099T0) or (PITG_11592T0) or (PITG_10932T0) or (PITG_12259T0 and PITG_16055T0) or (PITG_07955T0).
- a dipeptidyl-peptidase IV substrate + H2O → a dipeptide + a peptide + 2 H+ in the cytosol. dipeptidyl-peptidase, encoded by (PITG_12482T0 and PITG_08570T0) or (PITG_11193T0) or (PITG_10932T0) or (PITG_08570T0) or (PITG_12099T0) or (PITG_11592T0) or (PITG_12259T0 and PITG_16055T0) or (PITG_07955T0).
- a tripeptidyl-peptidase I substrate + H2O → a peptide + 2 H+ + a tripeptide in the cytosol. TPP, encoded by (PITG_13421T0) or (PITG_03813T0) or (PITG_04457T0) or (PITG_17370T0).
- a peptidyl-dipeptidase A substrate + H2O → a peptide + a dipeptide in the cytosol. dipeptidyl carboxypeptidase, encoded by (PITG_22865T0 and PITG_04658T0 and PITG_20125T0) or (PITG_03826T0).
- a lysosomal Pro-Xaa carboxypeptidase substrate + H2O → a peptide with a C-terminal L-proline + a proteinogenic amino acid in the cytosol. PCP, encoded by (PITG_12259T0 and PITG_16055T0) or (PITG_16360T0) or (PITG_12259T0) or (PITG_09405T0) or (PITG_16055T0).
- a carboxypeptidase C substrate + H2O → a peptide + a proteinogenic amino acid in the cytosol. 3.4.11.1-RXN, encoded by (PITG_03409T0) or (PITG_01447T0) or (PITG_21606T0 and PITG_07160T0 and PITG_01447T0 and PITG_07156T0 and PITG_07157T0 and PITG_07182T0 and PITG_07153T0 and PITG_07149T0 and PITG_07154T0 and PITG_21607T0 and PITG_07164T0 and PITG_07161T0 and PITG_01343T0 and PITG_07165T0) or (PITG_11524T0 and PITG_11525T0).
- a [peptide]-with a C-terminal L-arginine + H2O → a peptide + L-arginine in the cytosol. CPM, encoded by (PITG_02213T0) or (PITG_17638T0 and PITG_03905T0) or (PITG_02136T0) or (PITG_20187T0 and PITG_22288T0) or (PITG_20187T0) or (PITG_07828T0) or (PITG_13564T0 and PITG_11126T0 and PITG_06850T0).
- a [protein] with C-terminal α-L-glutamate + H2O → a peptide + L-glutamate in the cytosol. Folatepolyglutamate(n), encoded by (PITG_16977T0) or (PITG_00289T0 and PITG_12824T0 and PITG_12818T0) or (PITG_00288T0 and PITG_00291T0) or (PITG_01436T0) or (PITG_09598T0) or (PITG_00273T0) or (PITG_12818T0) or (PITG_12824T0) or (PITG_00289T0 and PITG_00273T0 and PITG_12824T0 and PITG_12818T0) or (PITG_00115T0).
- a cathepsin X substrate + H2O → a peptide + an L-amino acid in the cytosol. 3.4.21.92-RXN, encoded by (PITG_02423T0) or (PITG_07349T0) or (PITG_00395T0) or (PITG_00238T0) or (PITG_00248T0 and PITG_00245T0) or (PITG_10885T0) or (PITG_20589T0 and PITG_00588T0) or (PITG_12041T0 and PITG_16276T0) or (PITG_08784T0 and PITG_06926T0 and PITG_06927T0 and PITG_17314T0) or (PITG_13074T0) or (PITG_22022T0) or (PITG_21621T0) or (PITG_02474T0) or (PITG_06928T0) or (PITG_03416T0) or (PITG_12916T0) or (PITG_03020T0) or (PITG_03415T0) or (PITG_03414T0).
- a chymotrypsin substrate + H2O → a peptide + a peptide in the cytosol. 3.4.21.92-RXN, encoded by (PITG_08648T0) or (PITG_02708T0) or (PITG_02704T0) or (PITG_15307T0) or (PITG_21623T0) or (PITG_02710T0) or (PITG_02702T0) or (PITG_02707T0) or (PITG_02700T0).
- H2O + type-1 transmembrane proteins → cleaved type-1 transmembrane proteins in the cytosol. rhomboid protease, encoded by (PITG_01641T0) or (PITG_15889T0) or (PITG_02534T0).
- H2O + a complement 5 α chain → a C5a anaphylatoxin + a complement C5 α' chain in the cytosol. C3 convertase, encoded by (PITG_15980T0) or (PITG_13497T0).
- a fibrin + H2O → a peptide + a peptide in the cytosol. actase, encoded by (PITG_01824T0) or (PITG_09824T0) or (PITG_09851T0) or (PITG_05261T0 and PITG_12002T0 and PITG_02224T0 and PITG_03709T0) or (PITG_04478T0).
- an oligopeptide + H2O → 2 a peptide in the cytosol. 68000-M signalpeptide hydrolase, encoded by (PITG_12099T0) or (PITG_03118T0) or (PITG_17550T0).
- a peptide with a leader sequence + H2O → a peptide + a leader sequence in the cytosol. Escherichia coli leader peptidase, encoded by (PITG_17929T0) or (PITG_03199T0) or (PITG_01580T0) or (PITG_08206T0) or (PITG_10994T0) or (PITG_19771T0 and PITG_19770T0) or (PITG_05628T0) or (PITG_09950T0).
- H2O + a small ubiquitin-like modifier (SUMO) propeptide → a mature small ubiquitin-like modifier (SUMO) peptide in the cytosol. Smt3-protein conjugate proteinase, encoded by (PITG_02002T0) or (PITG_22453T0 and PITG_20598T0) or (PITG_18649T0) or (PITG_00397T0) or (PITG_13913T0) or (PITG_01235T0) or (PITG_00966T0) or (PITG_14392T0) or (PITG_17695T0).
- an insulysin substrate + H2O → 2 a peptide + 2 H+ in the cytosol. IDE, encoded by (PITG_17057T0 and PITG_08991T0) or (PITG_16759T0 and PITG_01569T0) or (PITG_17057T0) or (PITG_08991T0) or (PITG_17056T0).
- a mitochondrial preprotein including a mitochondrial targeting sequence + H2O → an MPP-processed mitochondrial protein + a peptide in the cytosol. MPP, encoded by (PITG_00203T0) or (PITG_20378T0) or (PITG_03235T0) or (PITG_03598T0) or (PITG_04726T0).
- an MPP-processed mitochondrial protein + H2O → an octapeptide + a fully-processed mitochondrial protein in the cytosol. MIP, encoded by (PITG_08197T0) or (PITG_03459T0).
- an MPP-processed mitochondrial protein + H2O → a fully-processed mitochondrial protein + a peptide in the cytosol. Icp55, encoded by PITG_01206T0.
- H2O + an oligopeptide → 2 a peptide in the cytosol. 68000-M signalpeptide hydrolase, encoded by (PITG_19402T0) or (PITG_02711T0) or (PITG_08599T0 and PITG_02711T0) or (PITG_08599T0).
- H2O + big endothelin → endothelin 1 + a peptide in the cytosol. ECE-1, encoded by (PITG_20105T0) or (PITG_09870T0 and PITG_10317T0) or (PITG_17910T0) or (PITG_08425T0) or (PITG_09870T0) or (PITG_10317T0).
- H2O + an N-formyl-L-methionylaminoacyl-tRNA → a L-methionylaminoacyl-tRNA + formate in the cytosol. N-formyl-L-methionylaminoacyl-tRNA amidohydrolase, encoded by PITG_11468T0.
- a [protein] N-terminal-formyl-L-methionine + H2O → an N-terminal L-methionyl-[protein] + formate in the cytosol. Formyl-L-methionyl peptide amidohydrolase, encoded by PITG_11468T0.
- a nitrile + 2 H2O → a carboxylate + ammonium in the cytosol. 3.5.5.1-RXN, encoded by PITG_05539T0.
- P1,P4-bis(5'-guanosyl) tetraphosphate + H2O → GTP + GMP + 2 H+ in the cytosol. bis(5'-nucleosyl)-tetraphosphatase (asymmetrical), encoded by (PITG_01762T0) or (PITG_01336T0).
- H2O + a pyrophosphate-containing inositol phosphate → phosphate + a myo-inositol-polyphosphate in the cytosol. DIPP, encoded by (PITG_19405T0) or (PITG_12347T0) or (PITG_02780T0) or (PITG_06308T0) or (PITG_15732T0) or (PITG_15679T0) or (PITG_15728T0) or (PITG_05846T0) or (PITG_06535T0).
- a phospholipid [extracellular] + ATP [cytosol] + H2O [cytosol] → a phospholipid [cytosol] + ADP [cytosol] + phosphate [cytosol] + H+ [cytosol]. ATP phosphohydrolase (phospholipid-flipping), encoded by (PITG_14623T0) or (PITG_17262T0) or (PITG_11085T0 and PITG_15139T0 and PITG_13395T0 and PITG_07455T0 and PITG_03291T0) or (PITG_08529T0) or (PITG_01955T0) or (PITG_07455T0) or (PITG_03291T0) or (PITG_03740T0) or (PITG_07943T0) or (PITG_11085T0) or (PITG_15139T0) or (PITG_13395T0) or (PITG_13604T0 and PITG_11159T0) or (PITG_06995T0) or (PITG_00481T0) or (PITG_13604T0) or (PITG_15267T0) or (PITG_11159T0) or (PITG_00717T0).
- a 1,2-diacyl-sn-glycerol + a phospholipid → a triacyl-sn-glycerol + a lysophospholipid in the cytosol. PDAT, encoded by (PITG_11965T0) or (PITG_06892T0) or (PITG_09284T0).
- a lysophospholipid + H2O → a carboxylate + a glycerophosphodiester + H+ in the cytosol. RXN-21069, encoded by (PITG_22946T0 and PITG_22947T0) or (PITG_21336T0 and PITG_00417T0) or (PITG_10270T0) or (PITG_12316T0) or (PITG_21995T0 and PITG_02766T0 and PITG_03002T0 and PITG_19790T0).
- H2O [cytosol] + K+ [extracellular] + ATP [cytosol] + H+ [cytosol] → ADP [cytosol] + phosphate [cytosol] + H+ [cytosol] + K+ [cytosol]. Potassium ABC transporter, encoded by (PITG_14384T0) or (PITG_16061T0) or (PITG_13301T0) or (PITG_02353T0 and PITG_02360T0 and PITG_02356T0 and PITG_14230T0 and PITG_02351T0 and PITG_02354T0 and PITG_02352T0 and PITG_02361T0 and PITG_04657T0 and PITG_02358T0 and PITG_02355T0 and PITG_02362T0 and PITG_02364T0 and PITG_02359T0 and PITG_02357T0 and PITG_22391T0 and PITG_22048T0).
- ATP [cytosol] + a Coα-[α-(5,6-dimethylbenzimidazolyl)]-cobamide [extracellular] + H2O [cytosol] → a Coα-[α-(5,6-dimethylbenzimidazolyl)]-cobamide [cytosol] + phosphate [cytosol] + ADP [cytosol]. ABC-type vitamin B12 transporter, encoded by PITG_19127T0.
- ATP [cytosol] + H2O [cytosol] + Mn2+ [extracellular] → ADP [cytosol] + phosphate [cytosol] + H+ [cytosol] + Mn2+ [cytosol]. ABC-type manganese transporter, encoded by PITG_13235T0.
- ATP [cytosol] + guanine [cytosol] + H2O [cytosol] → ADP [cytosol] + guanine [extracellular] + phosphate [cytosol] + H+ [cytosol]. ABC-type guanine transporter, encoded by (PITG_04293T0 and PITG_04295T0 and PITG_04261T0 and PITG_04296T0 and PITG_18289T0) or (PITG_04261T0) or (PITG_18289T0) or (PITG_04295T0 and PITG_04296T0) or (PITG_04293T0).
- an antigen peptide [cytosol] + H2O [cytosol] + ATP [cytosol] → an antigen peptide [extracellular] + phosphate [cytosol] + ADP [cytosol] + H+ [cytosol]. ABC-type peptide transporter, encoded by (PITG_04646T0) or (PITG_02697T0) or (PITG_04646T0 and PITG_02697T0).
- ATP [cytosol] + a xenobiotic [cytosol] + H2O [cytosol] → ADP [cytosol] + phosphate [cytosol] + a xenobiotic [extracellular]. Puromycin efflux  via ABC system, encoded by (PITG_15900T0) or (PITG_05217T0 and PITG_05203T0 and PITG_19659T0 and PITG_13590T0 and PITG_05206T0 and PITG_05204T0 and PITG_05218T0 and PITG_05211T0).
- H+ [cytosol] + ATP [cytosol] + H2O [cytosol] → 2 H+ [extracellular] + ADP [cytosol] + phosphate [cytosol]. ATPase, cytosolic, encoded by (PITG_00693T0) or (PITG_09796T0 and PITG_10219T0) or (PITG_02045T0 and PITG_02046T0) or (PITG_17747T0) or (PITG_12141T0) or (PITG_03344T0) or (PITG_14362T0) or (PITG_17921T0) or (PITG_17919T0) or (PITG_17920T0) or (PITG_13613T0) or (PITG_17919T0 and PITG_17921T0) or (PITG_06118T0) or (PITG_13301T0) or (PITG_11789T0).
- 2 K+ [extracellular] + 3 Na+ [cytosol] + H2O [cytosol] + ATP [cytosol] → phosphate [cytosol] + ADP [cytosol] + H+ [cytosol] + 2 K+ [cytosol] + 3 Na+ [extracellular]. ATP phosphohydrolase (Na+/K+-exchanging), encoded by (PITG_14384T0) or (PITG_16061T0).
- a microtubule + ATP + H2O → an α/β tubulin heterodimer + ADP + phosphate + H+ in the cytosol. microtubule severing ATPase, encoded by (PITG_03275T0) or (PITG_07808T0) or (PITG_18632T0) or (PITG_06132T0 and PITG_12195T0).
- 4-nitrophenyl phosphate + H2O → 4-nitrophenol + phosphate + H+ in the cytosol. 4-Nitrophenyl phosphate phosphohydrolase, encoded by PITG_23205T0 and PITG_22651T0.
- D-dopachrome + H+ → 5,6-dihydroxyindole + CO2 in the cytosol. D-dopachrome carboxy-lyase, encoded by (PITG_16205T0) or (PITG_16206T0) or (PITG_16206T0 and PITG_16205T0) or (PITG_12864T0) or (PITG_16177T0).
- 1-aminocyclopropane-1-carboxylate + H2O → ammonium + 2-oxobutanoate in the cytosol. 1-Aminocyclopropane-1-carboxylate endolyase (deaminating), encoded by (PITG_21174T0 and PITG_03814T0) or (PITG_06777T0) or (PITG_05347T0).
- H2O + cyclohexyl-isocyanide → N-cyclohexylformamide in the cytosol. N-cyclohexylformamide hydro-lyase, encoded by PITG_04041T0.
- 2,3-diaminopropanoate + H2O → 2 ammonium + pyruvate in the cytosol. 2,3-diaminopropanoate ammonia-lyase, encoded by PITG_08581T0.
- a ribonucleoside 5'-monophosphate + H2O → a ribonucleoside + phosphate in the cytosol. Adenosine 5'-monophosphate phosphohydrolase, encoded by PITG_14123T0 and PITG_13491T0 and PITG_06352T0.
- a protein with incorrect disulfide bonds → a protein with correct disulfide bonds in the cytosol. Protein disulfide isomerase, encoded by (PITG_01791T0) or (PITG_03694T0) or (PITG_14110T0) or (PITG_07843T0) or (PITG_22023T0 and PITG_02467T0) or (PITG_14917T0) or (PITG_03522T0) or (PITG_10416T0) or (PITG_01349T0) or (PITG_03468T0) or (PITG_13007T0) or (PITG_10972T0) or (PITG_06587T0) or (PITG_21378T0) or (PITG_03909T0 and PITG_21553T0 and PITG_03911T0 and PITG_21552T0 and PITG_14917T0 and PITG_21551T0 and PITG_03910T0) or (PITG_12948T0).
- a double stranded DNA + ATP → a negatively supercoiled DNA + ADP + phosphate in the cytosol. DNA topoisomerase (ATP-hydrolysing), encoded by (PITG_18634T0) or (PITG_02197T0) or (PITG_07874T0 and PITG_07823T0) or (PITG_01300T0) or (PITG_06002T0) or (PITG_00175T0) or (PITG_18623T0).
- a negatively supercoiled DNA → a relaxed DNA in the cytosol. DNA topoisomerase type I (single strand cut, ATP-independent), encoded by (PITG_18634T0) or (PITG_02197T0) or (PITG_00175T0) or (PITG_01300T0) or (PITG_07874T0 and PITG_07823T0) or (PITG_10514T0 and PITG_18624T0).
- ATP + detyrosinated α-tubulin + L-tyrosine → tyrosinated α-tubulin + ADP + phosphate + H+ in the cytosol. TTL, encoded by (PITG_07948T0) or (PITG_13398T0 and PITG_08753T0) or (PITG_19158T0) or (PITG_05632T0).
- L-glutamine + an L-aspartyl-[tRNAAsn] + ATP + H2O → H+ + L-glutamate + an L-asparaginyl-[tRNAAsn] + phosphate + ADP in the cytosol. Asn-tRNAAsn:L-glutamine amido-ligase (ADP-forming), encoded by (PITG_03915T0) or (PITG_18251T0) or (PITG_07062T0) or (PITG_13898T0) or (PITG_03671T0) or (PITG_13733T0).
- an L-asparaginyl-[tRNAAsn] + H2O → L-asparagine + tRNAAsn + H+ in the cytosol. L-asparaginyl-tRNAasn hydrolase, encoded by (PITG_02684T0) or (PITG_18099T0) or (PITG_17170T0).
- L-glutamine + an L-glutamyl-[tRNAGln] + ATP + H2O → ADP + L-glutamate + an L-glutaminyl-[tRNAGln] + phosphate + H+ in the cytosol. 6.3.5.7-RXN, encoded by (PITG_03915T0) or (PITG_07062T0) or (PITG_18251T0) or (PITG_13898T0) or (PITG_03671T0) or (PITG_13733T0).
- ATP [cytosol] + phosphate [extracellular] + H2O [cytosol] → ADP [cytosol] + 2 phosphate [cytosol] + H+ [cytosol]. ATPase-coupled phosphate ion transmembrane transporter, encoded by PITG_02200T0.
- ATP [cytosol] + cob(I)alamin [extracellular] + H2O [cytosol] → phosphate [cytosol] + cob(I)alamin [cytosol] + H+ [cytosol] + ADP [cytosol]. ABC-type vitamin B12 transporter, encoded by PITG_19127T0.
- an N-acylated peptide + H2O → an N-acylated amino acid + a peptide in the cytosol. N-acylpeptide hydrolase, encoded by PITG_07354T0.
- a 3-acylpyruvate + H2O → a carboxylate + pyruvate + H+ in the cytosol. 3-acylpyruvate acylhydrolase, encoded by (PITG_17471T0) or (PITG_21620T0).
- ATP → cyclic-AMP + diphosphate in the cytosol. ATP pyrophosphate-lyase (cyclizing), encoded by (PITG_13897T0) or (PITG_02531T0) or (PITG_10287T0) or (PITG_06995T0) or (PITG_06965T0) or (PITG_11752T0) or (PITG_07943T0) or (PITG_09926T0).
- cyclic-AMP + H2O → H+ + AMP in the cytosol. Adenosine 3',5'-phosphate 5'-nucleotidohydrolase, encoded by (PITG_00496T0 and PITG_00491T0) or (PITG_12950T0 and PITG_08933T0 and PITG_02768T0 and PITG_02204T0) or (PITG_03975T0) or (PITG_18859T0) or (PITG_08702T0) or (PITG_09926T0) or (PITG_17975T0) or (PITG_00167T0) or (PITG_08933T0) or (PITG_12950T0) or (PITG_17906T0) or (PITG_00845T0) or (PITG_02204T0) or (PITG_02768T0) or (PITG_03830T0) or (PITG_00496T0 and PITG_17906T0 and PITG_00491T0 and PITG_00167T0) or (PITG_02768T0 and PITG_02204T0).
- adenosine 5'-phosphosulfate + H2O → 2 H+ + sulfate + AMP in the cytosol. adenylylsulfatase, encoded by (PITG_11086T0) or (PITG_00288T0 and PITG_00291T0) or (PITG_21011T0).
- a phosphate monoester + H2O → an alcohol + phosphate in the cytosol. ACID-PHOSPHATASE-RXN, encoded by (PITG_18083T0 and PITG_18078T0) or (PITG_05604T0) or (PITG_23205T0 and PITG_22651T0) or (PITG_02888T0 and PITG_12136T0) or (PITG_11989T0) or (PITG_18367T0) or (PITG_18339T0) or (PITG_18340T0) or (PITG_20849T0) or (PITG_08517T0) or (PITG_03501T0) or (PITG_18342T0) or (PITG_08516T0) or (PITG_03502T0) or (PITG_18334T0) or (PITG_22627T0).
- NAD+ + (S)-2-amino-6-oxohexanoate + H2O → 2 H+ + L-2-aminoadipate + NADH in the cytosol. L-2-Aminoadipate-6-semialdehyde:NAD+ 6-oxidoreductase, encoded by PITG_05462T0.
- H2O + an α amino acid ester → an alcohol + an α amino acid + H+ in the cytosol. alpha-amino-acid esterase, encoded by PITG_19916T0.
- H2O + an α-L-fucoside → an alcohol + L-fucopyranose in the cytosol. alpha-L-fucosidase, encoded by (PITG_16205T0) or (PITG_16206T0) or (PITG_16206T0 and PITG_16205T0) or (PITG_16177T0).
- aldehydo-L-fucose ⇌ L-fucopyranose in the cytosol. RXN-14813, no gene assigned.
- a monocarboxylic acid amide + H2O → a monocarboxylate + ammonium in the cytosol. Acylamide amidohydrolase AmiE, encoded by (PITG_19142T0) or (PITG_03646T0) or (PITG_17722T0) or (PITG_14941T0) or (PITG_03915T0).
- an aliphatic amine + H2O + dioxygen → an aldehyde + ammonium + hydrogen peroxide in the cytosol. Aliphatic-amine oxidase, encoded by (PITG_01064T0 and PITG_22200T0) or (PITG_06972T0) or (PITG_14911T0) or (PITG_03730T0) or (PITG_01941T0) or (PITG_03731T0 and PITG_03055T0).
- an N-acylated aliphatic-L-amino acid + H2O → an aliphatic L-amino acid + a carboxylate in the cytosol. Acylase I, encoded by (PITG_15292T0 and PITG_15248T0) or (PITG_00029T0 and PITG_00028T0 and PITG_02852T0).
- H2O + an N-modified aminoacyl-[tRNA] → an uncharged tRNA + an N-modified amino acid + H+ in the cytosol. N-substituted aminoacyl transfer RNA hydrolase, encoded by (PITG_02684T0) or (PITG_17170T0) or (PITG_18099T0).
- ATP + 2 H2O → AMP + 2 phosphate + 2 H+ in the cytosol. adenosine-diphosphatase, encoded by (PITG_20792T0) or (PITG_13412T0).
- an anilide + H2O → aniline + a carboxylate + H+ in the cytosol. AAA-1, encoded by PITG_15150T0.
- a phenyl acetate + H2O → a phenol + acetate + H+ in the cytosol. A-esterase, encoded by PITG_06710T0.
- H+ + ATP + ADP ⇌ phosphate + P1,P4-bis(5'-adenosyl) tetraphosphate in the cytosol. ADP:ATP adenylyltransferase, encoded by (PITG_04885T0) or (PITG_08714T0).
- H2O + P1,P4-bis(5'-adenosyl) tetraphosphate → 2 H+ + 2 ADP in the cytosol. P1,P4-Bis(5'-nucleosyl)-tetraphosphate nucleotidebisphosphohydrolase, encoded by PITG_01336T0.
- H2O + a carboxylic ester → an alcohol + a carboxylate + H+ in the cytosol. B-esterase, encoded by (PITG_20786T0) or (PITG_22946T0 and PITG_22947T0).
- a carboxypeptidase A substrate + H2O → an L-amino acid + a peptide in the cytosol. carboxypeptidase A, encoded by PITG_00756T0.
- octanoyl-CoA + L-carnitine → O-octanoyl-L-carnitine + CoA in the cytosol. Octanoyl-CoA:L-carnitine O-octanoyltransferase, encoded by (PITG_00488T0) or (PITG_01418T0) or (PITG_13753T0).
- palmitoyl-CoA + L-carnitine ⇌ O-palmitoyl-L-carnitine + CoA in the cytosol. Palmitoyl-CoA:L-carnitine O-palmitoyltransferase, encoded by (PITG_05664T0) or (PITG_08017T0).
- S-adenosyl-L-methionine + carnosine → H+ + S-adenosyl-L-homocysteine + anserine in the cytosol. S-Adenosyl-L-methionine:carnosine N-methyltransferase, encoded by PITG_08675T0.
- S-adenosyl-L-methionine + a catechol → a guaiacol + S-adenosyl-L-homocysteine + H+ in the cytosol. COMT I, encoded by (PITG_18508T0 and PITG_00750T0 and PITG_12312T0 and PITG_22432T0 and PITG_12311T0 and PITG_05067T0 and PITG_00799T0) or (PITG_14297T0 and PITG_18511T0 and PITG_18501T0 and PITG_14529T0 and PITG_14084T0).
- CDP-glycerol + H2O → 2 H+ + sn-glycerol 3-phosphate + CMP in the cytosol. CDPglycerol phosphoglycerohydrolase, encoded by PITG_00701T0.
- sn-glycerol 3-phosphate + ubiquinone-8 → ubiquinol-8 + glycerone phosphate in the cytosol. glycerol-3-phosphate dehydrogenase (ubiquinone-8), encoded by (PITG_06719T0) or (PITG_04065T0) or (PITG_10509T0).
- D-sedoheptulose 1-phosphate ⇌ glycerone phosphate + D-erythrose in the cytosol. RXN-19916, encoded by (PITG_15138T0) or (PITG_07914T0) or (PITG_03643T0) or (PITG_02785T0 and PITG_02786T0) or (PITG_00499T0) or (PITG_18473T0 and PITG_03643T0 and PITG_01043T0) or (PITG_10463T0).
- menaquinone-9 + sn-glycerol 3-phosphate → menaquinol-9 + glycerone phosphate in the cytosol. RXN-21405, encoded by (PITG_06719T0) or (PITG_04065T0) or (PITG_10509T0).
- ubiquinone-6 + sn-glycerol 3-phosphate → ubiquinol-6 + glycerone phosphate in the cytosol. sn-glycerol 3-phosphate:ubiquinone oxidoreductase, encoded by (PITG_06719T0) or (PITG_04065T0) or (PITG_10509T0).
- a chalcone ⇌ a flavanone in the cytosol. flavanone lyase (decyclizing), encoded by (PITG_11232T0) or (PITG_00170T0).
- an acylcholine + H2O → choline + a carboxylate + H+ in the cytosol. cholinesterase, encoded by (PITG_20786T0) or (PITG_17003T0).
- choline + acetyl-CoA ⇌ acetylcholine + CoA in the cytosol. Acetyl-CoA:choline O-acetyltransferase, encoded by PITG_13753T0.
- H2O + acetylcholine → H+ + acetate + choline in the cytosol. Acetylcholine aectylhydrolase, encoded by (PITG_20786T0) or (PITG_19867T0).
- trans-cinnamoyl-CoA + NADPH + H+ → cinnamaldehyde + CoA + NADP+ in the cytosol. cinnamaldehyde:NADP+ oxidoreductase (CoA-cinnamoylating), encoded by PITG_00333T0.
- NADP+ + cinnamyl alcohol ⇌ cinnamaldehyde + NADPH + H+ in the cytosol. cinnamyl-alcohol:NADP+ oxidoreductase, encoded by PITG_20764T0.
- 2 CoA + NADP+ ⇌ CoA-disulfide + NADPH + H+ in the cytosol. CoA:NAD+ oxidoreductase, encoded by PITG_12356T0.
- a ribonucleoside 2',3'-cyclic phosphate + H2O → a ribonucleoside 3'-phosphate + H+ in the cytosol. 2',3'-cyclic-nucleotide 2'-phosphodiesterase, encoded by PITG_00701T0.
- a ribonucleoside 3'-phosphate + H2O → a ribonucleoside + phosphate in the cytosol. 3'-mononucleotidase, encoded by PITG_06011T0.
- H2O + D-cysteine → hydrogen sulfide + ammonium + pyruvate in the cytosol. D-Cysteine sulfide-lyase (deaminating), encoded by (PITG_06777T0) or (PITG_10990T0) or (PITG_21174T0 and PITG_03814T0).
- (2E,4Z)-deca-2,4-dienoyl-CoA + NADPH + H+ → (2E)-dec-2-enoyl-CoA + NADP+ in the cytosol. 2,4-dienoyl-CoA reductase (NADPH), encoded by (PITG_15640T0) or (PITG_00703T0 and PITG_22873T0 and PITG_00690T0) or (PITG_00703T0) or (PITG_13341T0) or (PITG_02276T0 and PITG_13341T0 and PITG_02274T0 and PITG_02275T0) or (PITG_22873T0 and PITG_00690T0).
- H2O + Nω,Nω-dimethyl-L-arginine → dimethylamine + L-citrulline in the cytosol. NG,NG-Dimethyl-L-arginine dimethylamidohydrolase, encoded by PITG_07044T0.
- D-serine → pyruvate + ammonium in the cytosol. D-serine ammonia-lyase, encoded by (PITG_08581T0) or (PITG_06939T0).
- an oligoglycosyl-(1→4)-β-D-glucosylceramide + H2O → an oligoglycosylglucose + a ceramide in the cytosol. EGCase, encoded by (PITG_01949T0) or (PITG_01964T0) or (PITG_01963T0 and PITG_01960T0).
- a ceramide + a phosphatidylcholine ⇌ a sphingomyelin + a 1,2-diacyl-sn-glycerol in the cytosol. SM synthase, encoded by (PITG_22450T0 and PITG_02644T0) or (PITG_02981T0) or (PITG_11778T0 and PITG_22450T0 and PITG_02644T0 and PITG_14919T0).
- a sphingomyelin + H2O → a ceramide + phosphocholine + H+ in the cytosol. neutral sphingomyelinase, encoded by (PITG_17987T0) or (PITG_06556T0) or (PITG_02683T0 and PITG_19248T0 and PITG_10322T0 and PITG_02693T0) or (PITG_14176T0) or (PITG_00637T0).
- a ceramide + ATP → a ceramide 1-phosphate + ADP + H+ in the cytosol. ATP:ceramide 1-phosphotransferase, encoded by (PITG_13666T0) or (PITG_01366T0).
- a 1-phosphatidyl-1D-myo-inositol + a ceramide → a 1,2-diacyl-sn-glycerol + an inositol-phosphoceramide in the cytosol. inositol phosphoceramide synthase, encoded by (PITG_22450T0 and PITG_02644T0) or (PITG_11778T0 and PITG_14919T0) or (PITG_11778T0 and PITG_22450T0 and PITG_02644T0 and PITG_14919T0).
- a polyphosphate + H2O ⇌ an oligophosphate in the cytosol. endopolyphosphatase, encoded by (PITG_19405T0) or (PITG_06308T0) or (PITG_15732T0) or (PITG_15679T0) or (PITG_15728T0) or (PITG_05846T0) or (PITG_06535T0).
- an N10-formyltetrahydrofolate + H2O + NADP+ ⇌ a tetrahydrofolate + CO2 + NADPH + H+ in the cytosol. 10-formyltetrahydrofolate:NADP+ oxidoreductase, encoded by PITG_00257T0.
- a 5-L-glutamyl-[peptide] + an amino acid → an α-(5-L-glutamyl)-amino acid + a peptide + 2 H+ in the cytosol. (5-L-glutamyl)-peptide:amino-acid 5-glutamyltransferase, encoded by PITG_00757T0 and PITG_00754T0.
- α-D-glucose 6-phosphate ⇌ β-D-glucose 6-phosphate in the cytosol. alpha-D-Glucose 6-phosphate ketol-isomerase, encoded by PITG_13305T0 and PITG_20953T0 and PITG_14720T0 and PITG_19484T0 and PITG_15093T0 and PITG_14717T0 and PITG_13296T0 and PITG_11528T0.
- β-D-glucose 6-phosphate → 1D-myo-inositol 3-monophosphate in the cytosol. 1D-myo-inositol-3-phosphate lyase (isomerizing), encoded by PITG_01700T0.